Pyruvate metabolism in Stanieria cyanosphaera (strain ATCC 29371 / PCC 7437)
Subsystem of Path2Models BMID000000142565, a genome-scale metabolic model of Stanieria cyanosphaera (strain ATCC 29371 / PCC 7437). It holds 31 reactions and 38 genes.
The model assigns no subsystems; reactions are grouped by the KEGG pathway of their KEGG reaction, so a group may be only a fragment of its pathway. Arrows are two-way because the pipeline did not curate directions.

1. Acetyl-CoA:acetyl-CoA C-acetyltransferase, EC 2.3.1.16, 2.3.1.9
   CoA + acetoacetyl-CoA(4-) <=> 2 acetyl-CoA(4-)  (intracellular)
   Genes: Sta7437_4259
   KEGG R00238

2. acetyl-CoA:enzyme N6-(dihydrolipoyl)lysine S-acetyltransferase, EC 2.3.1.12
   dihydrolipoylprotein + acetyl-CoA(4-) <=> CoA + [Dihydrolipoyllysine-residue acetyltransferase] S-acetyldihydrolipoyllysine  (intracellular)
   Genes: Sta7437_1277 or Sta7437_0867 or Sta7437_3917 or Sta7437_4178
   KEGG R02569

3. R03270, EC 1.2.4.1
   H(+) + [Dihydrolipoyllysine-residue acetyltransferase] S-acetyldihydrolipoyllysine + Thiamine diphosphate <=> 2-Hydroxyethyl-ThPP + Enzyme N6-(lipoyl)lysine  (intracellular)
   Genes: Sta7437_0867 or Sta7437_4178 or Sta7437_1277 or Sta7437_3917
   KEGG R03270

4. pyruvate:thiamin diphosphate acetaldehydetransferase (decarboxylating), EC 1.2.4.1, 2.2.1.6, 4.1.1.1
   H(+) + H(+) + pyruvate + Thiamine diphosphate <=> CO(2) + 2-Hydroxyethyl-ThPP  (intracellular)
   Genes: Sta7437_0867 or Sta7437_4178 or Sta7437_0221 or Sta7437_0659 or Sta7437_4105 or Sta7437_4288 or Sta7437_1277 or Sta7437_3917
   KEGG R00014

5. phosphate:oxaloacetate carboxy-lyase (adding phosphate;phosphoenolpyruvate-forming), EC 4.1.1.31
   H(+) + oxaloacetate + phosphate <=> CO(2) + H2O + phosphoenolpyruvate  (intracellular)
   Genes: Sta7437_3775
   KEGG R00345

6. (S)-malate:NAD+ oxidoreductase (decarboxylating), EC 1.1.1.38, 1.1.1.39, 1.1.1.40, 4.1.1.3
   NAD(+) + (S)-malate <=> NADH(2-) + CO(2) + pyruvate  (intracellular)
   Genes: Sta7437_3951
   KEGG R00214

7. pyruvate:ferredoxin 2-oxidoreductase (CoA-acetylating), EC 1.2.7.-, 1.2.7.1
   H(+) + CO(2) + reduced ferredoxin + acetyl-CoA(4-) <=> CoA + oxidized ferredoxin + pyruvate  (intracellular)
   Genes: Sta7437_0369 or Sta7437_0867 or Sta7437_1277 or Sta7437_3917 or Sta7437_4178
   KEGG R01196

8. (S)-Lactate:NAD+ oxidoreductase, EC 1.1.1.27
   H(+) + NADH(2-) + pyruvate <=> (S)-lactate + NAD(+)  (intracellular)
   Genes: Sta7437_4658
   KEGG R00703

9. (S)-Lactate:ferricytochrome-c 2-oxidoreductase, EC 1.1.2.3
   2 H(+) + pyruvate + 2 ferrocytochrome c <=> (S)-lactate + 2 ferricytochrome c  (intracellular)
   Genes: Sta7437_4658
   KEGG R00196

10. (S)-Lactate:oxaloacetate oxidoreductase, EC 1.1.99.7
   pyruvate + (S)-malate <=> (S)-lactate + oxaloacetate  (intracellular)
   Genes: Sta7437_4658
   KEGG R01447

11. (S)-Malate:(acceptor) oxidoreductase, EC 1.1.5.4, 1.1.99.16
   H(+) + FAD + (S)-malate <=> H(+) + FADH2 + oxaloacetate  (intracellular)
   Genes: Sta7437_3734
   KEGG R01257

12. ATP:oxaloacetate carboxy-lyase (transphosphorylating;phosphoenolpyruvate-forming), EC 4.1.1.49
   CO(2) + ADP + phosphoenolpyruvate <=> ATP + oxaloacetate  (intracellular)
   Genes: Sta7437_3775
   KEGG R00341

13. GTP:oxaloacetate carboxy-lyase (adding GTP;phosphoenolpyruvate-forming), EC 4.1.1.32
   H(+) + oxaloacetate + GTP <=> CO(2) + GDP(2-) + phosphoenolpyruvate  (intracellular)
   Genes: Sta7437_3775
   KEGG R00431

14. ITP:oxaloacetate carboxy-lyase (adding ITP; phosphoenolpyruvate-forming), EC 4.1.1.32, 4.1.1.49
   H(+) + CO(2) + phosphoenolpyruvate + IDP <=> ITP(3-) + oxaloacetate  (intracellular)
   Genes: Sta7437_3775
   KEGG R00726

15. ATP:pyruvate 2-O-phosphotransferase, EC 2.7.1.40
   pyruvate + ATP <=> H(+) + ADP + phosphoenolpyruvate  (intracellular)
   Genes: Sta7437_0381 or Sta7437_1155 or Sta7437_3449 or Sta7437_0898 or Sta7437_1137 or Sta7437_1921
   KEGG R00200

16. ATP:pyruvate,water phosphotransferase, EC 2.7.9.2
   H2O + pyruvate + ATP <=> 2 H(+) + AMP + phosphoenolpyruvate + phosphate  (intracellular)
   Genes: Sta7437_0898 or Sta7437_1137 or Sta7437_1921 or Sta7437_0381 or Sta7437_1155
   KEGG R00199

17. NTP:pyruvate O2-phosphotransferase, EC 2.7.1.40
   pyruvate + ribonucleoside triphosphate <=> ribonucleoside diphosphate + phosphoenolpyruvate  (intracellular)
   Genes: Sta7437_0381 or Sta7437_1155 or Sta7437_0898 or Sta7437_1137 or Sta7437_1921
   KEGG R02320

18. enzyme N6-(dihydrolipoyl)lysine:NAD+ oxidoreductase, EC 1.8.1.4
   H(+) + NADH(2-) + Enzyme N6-(lipoyl)lysine <=> dihydrolipoylprotein + NAD(+)  (intracellular)
   Genes: Sta7437_3917 or Sta7437_0420 or Sta7437_0421 or Sta7437_0867 or Sta7437_1277 or Sta7437_4178
   KEGG R07618

19. acetaldehyde:NAD+ oxidoreductase (CoA-acetylating), EC 1.2.1.10
   H(+) + NADH(2-) + acetyl-CoA(4-) <=> CoA + acetaldehyde + NAD(+)  (intracellular)
   Genes: Sta7437_3319
   KEGG R00228

20. (R)-Lactate:NAD+ oxidoreductase, EC 1.1.1.28
   H(+) + NADH(2-) + pyruvate <=> (R)-lactate + NAD(+)  (intracellular)
   Genes: Sta7437_2072
   KEGG R00704

21. Acetyl-CoA:formate C-acetyltransferase, EC 1.97.1.4, 2.3.1.54
   CoA + pyruvate <=> acetyl-CoA(4-) + formate  (intracellular)
   Genes: Sta7437_0369 or Sta7437_0867 or Sta7437_1277 or Sta7437_3917 or Sta7437_4178
   KEGG R00212

22. acetyl-CoA:3-methyl-2-oxobutanoate C-acetyltransferase (thioester-hydrolysing, carboxymethyl-forming), EC 2.3.3.13, 4.1.3.12
   H2O + acetyl-CoA(4-) + 3-methyl-2-oxobutanoate <=> H(+) + CoA + (2S)-2-isopropylmalate(2-)  (intracellular)
   Genes: Sta7437_0197 or Sta7437_0403
   KEGG R01213

23. acetyl adenylate:CoA acetyltransferase, EC 6.2.1.1
   H(+) + AMP + acetyl-CoA(4-) <=> CoA + acetyl AMP  (intracellular)
   Genes: Sta7437_2885 or Sta7437_4258
   KEGG R00236

24. ATP:acetate adenylyltransferase, EC 6.2.1.1
   H(+) + acetate + ATP <=> diphosphate(3-) + acetyl AMP  (intracellular)
   Genes: Sta7437_2885 or Sta7437_4258
   KEGG R00316

25. diphosphate:acetate phosphotransferase, EC 2.7.2.12
   acetyl phosphate(2-) + phosphate <=> diphosphate(3-) + acetate  (intracellular)
   Genes: Sta7437_0930
   KEGG R00320

26. ATP:acetate phosphotransferase, EC 2.7.2.1, 2.7.2.15
   acetyl phosphate(2-) + ADP <=> acetate + ATP  (intracellular)
   Genes: Sta7437_0930
   KEGG R00315

27. Acetyl phosphate phosphohydrolase, EC 3.6.1.7
   H2O + acetyl phosphate(2-) <=> H(+) + acetate + phosphate  (intracellular)
   Genes: Sta7437_4341
   KEGG R00317

28. Acetate:CoA ligase (ADP-forming), EC 6.2.1.13
   CoA + acetate + ATP <=> acetyl-CoA(4-) + ADP + phosphate  (intracellular)
   Genes: Sta7437_2885 or Sta7437_4258
   KEGG R00229

29. Acetyl-CoA:carbon-dioxide ligase (ADP-forming), EC 6.4.1.2
   H(+) + malonyl-CoA(5-) + ADP + phosphate <=> acetyl-CoA(4-) + ATP + bicarbonate  (intracellular)
   Genes: Sta7437_3348 or Sta7437_3745 or Sta7437_4150 or Sta7437_4328
   KEGG R00742

30. (R)-S-Lactoylglutathione methylglyoxal-lyase (isomerizing), EC 4.4.1.5
   methylglyoxal + glutathione <=> (R)-S-lactoylglutathionate(1-)  (intracellular)
   Genes: Sta7437_3708
   KEGG R02530

31. Succinate:ubiquinone oxidoreductase, EC 1.3.5.1
   succinate(2-) + Ubiquinone <=> Ubiquinol + fumarate(2-)  (intracellular)
   Genes: Sta7437_1359 or Sta7437_1415 or Sta7437_2571
   KEGG R02164